One subsystem of AGORA2 Staphylococcus epidermidis NIHLM070, a genome-scale metabolic model of Staphylococcus epidermidis NIHLM070, version 2.01: 21 reactions and 23 genes.

- L-aspartate + ATP -> 4-Phospho-L-aspartate + ADP in the cytosol. aspartate kinase, irreversible, encoded by Staphylococcus_epidermidis_NIHLM070__.RAST.CDS.485 or Staphylococcus_epidermidis_NIHLM070__.RAST.CDS.689.
- L-Aspartate 4-semialdehyde + NADP+ + phosphate <-> 4-Phospho-L-aspartate + H+ + NADPH in the cytosol. aspartate-semialdehyde dehydrogenase (EC 1.2.1.11), encoded by Staphylococcus_epidermidis_NIHLM070__.RAST.CDS.690. MetaNetX MNXR832.
- Choline + NAD+ -> betaine aldehyde + H+ + NADH in the cytosol. choline dehydrogenase (EC 1.1.1.-, 1.1.1.1), encoded by Staphylococcus_epidermidis_NIHLM070__.RAST.CDS.129. Rhea 33054; KEGG R08557; MetaNetX MNXR96697.
- betaine aldehyde + H2O + NAD+ -> glycine betaine + 2 H+ + NADH in the cytosol. betaine-aldehyde dehydrogenase (EC 1.2.1.8), encoded by Staphylococcus_epidermidis_NIHLM070__.RAST.CDS.130. Rhea 15308; KEGG R02565; MetaNetX MNXR96237.
- betaine aldehyde + H2O + NADP+ -> glycine betaine + 2 H+ + NADPH in the cytosol. betaine-aldehyde dehydrogenase (EC 1.2.1.8), encoded by Staphylococcus_epidermidis_NIHLM070__.RAST.CDS.130. Rhea 30070; KEGG R02566; MetaNetX MNXR96238.
- H+ + 3-hydroxypyruvate + NADH <-> D-glycerate + NAD+ in the cytosol. glycerate dehydrogenase (EC 1.1.1.29), encoded by Staphylococcus_epidermidis_NIHLM070__.RAST.CDS.2017 or Staphylococcus_epidermidis_NIHLM070__.RAST.CDS.1425. MetaNetX MNXR2769.
- H+ + 3-hydroxypyruvate + NADPH <-> D-glycerate + NADP+ in the cytosol. Glycerate dehydrogenase (NADP) (EC 1.1.1.79, 1.1.1.81), encoded by Staphylococcus_epidermidis_NIHLM070__.RAST.CDS.1425 or Staphylococcus_epidermidis_NIHLM070__.RAST.CDS.2017. MetaNetX MNXR3016.
- L-homoserine + NAD+ <-> L-Aspartate 4-semialdehyde + H+ + NADH in the cytosol. homoserine dehydrogenase (NADH) (EC 1.1.1.3), encoded by Staphylococcus_epidermidis_NIHLM070__.RAST.CDS.486. MetaNetX MNXR3044.
- L-homoserine + NADP+ <-> L-Aspartate 4-semialdehyde + H+ + NADPH in the cytosol. homoserine dehydrogenase (NADPH) (EC 1.1.1.3), encoded by Staphylococcus_epidermidis_NIHLM070__.RAST.CDS.486. MetaNetX MNXR3045.
- ATP + L-homoserine -> ADP + H+ + O-phosphonato-L-homoserine(2-) in the cytosol. homoserine kinase (EC 2.7.1.39), encoded by Staphylococcus_epidermidis_NIHLM070__.RAST.CDS.488. Rhea 13988; KEGG R01771; MetaNetX MNXR100737.
- H2O + O-phosphonato-L-homoserine(2-) -> phosphate + L-threonine in the cytosol. Threonine Synthase (EC 4.2.3.1), encoded by Staphylococcus_epidermidis_NIHLM070__.RAST.CDS.487. KEGG R01466; MetaNetX MNXR104846.
- L-threonine -> Acetaldehyde + Glycine in the cytosol. Threonine aldolase, encoded by Staphylococcus_epidermidis_NIHLM070__.RAST.CDS.473.
- Glycine + H+ + Lipoylprotein -> S-Aminomethyldihydrolipoylprotein + CO2 in the cytosol. glycine-cleavage complex (EC 1.4.4.2), encoded by Staphylococcus_epidermidis_NIHLM070__.RAST.CDS.835 or (Staphylococcus_epidermidis_NIHLM070__.RAST.CDS.836 or Staphylococcus_epidermidis_NIHLM070__.RAST.CDS.837). MetaNetX MNXR55549.
- S-Aminomethyldihydrolipoylprotein + 5,6,7,8-Tetrahydrofolate -> Dihydrolipolprotein + 5,10-Methylenetetrahydrofolate + Ammonium in the cytosol. glycine cleavage complex (EC 2.1.2.10), encoded by Staphylococcus_epidermidis_NIHLM070__.RAST.CDS.838 and Staphylococcus_epidermidis_NIHLM070__.RAST.CDS.2046. MetaNetX MNXR82977.
- Dihydrolipolprotein + NAD+ -> H+ + Lipoylprotein + NADH in the cytosol. glycine-cleavage complex (EC 1.8.1.4), encoded by (Staphylococcus_epidermidis_NIHLM070__.RAST.CDS.2046 and unknown gene) or ((Staphylococcus_epidermidis_NIHLM070__.RAST.CDS.836 or Staphylococcus_epidermidis_NIHLM070__.RAST.CDS.837) and Staphylococcus_epidermidis_NIHLM070__.RAST.CDS.2046 and Staphylococcus_epidermidis_NIHLM070__.RAST.CDS.835). MetaNetX MNXR2572.
- L-serine + 5,6,7,8-Tetrahydrofolate <-> Glycine + H2O + 5,10-Methylenetetrahydrofolate in the cytosol. Glycine Hydroxymethyltransferase, Reversible (EC 2.1.2.1), encoded by Staphylococcus_epidermidis_NIHLM070__.RAST.CDS.2427. Rhea 15484; KEGG R00945; MetaNetX MNXR100142.
- NAD+ + L-threonine -> L-2-amino-3-oxobutanoic acid + H+ + NADH in the cytosol. L-threonine dehydrogenase (EC 1.1.1.103), encoded by Staphylococcus_epidermidis_NIHLM070__.RAST.CDS.2324. MetaNetX MNXR69968.
- L-threonine -> 2-Oxobutanoate + Ammonium in the cytosol. L-Threonine Deaminase (EC 4.3.1.19), encoded by Staphylococcus_epidermidis_NIHLM070__.RAST.CDS.1952. KEGG R00996; MetaNetX MNXR104714.
- 3-Phospho-D-glycerate + NAD+ <-> 3-phosphonatooxypyruvate(3-) + H+ + NADH in the cytosol. 3-Phospho-D-glycerateNAD+ 2-oxidoreductase (EC 1.1.1.95), encoded by Staphylococcus_epidermidis_NIHLM070__.RAST.CDS.1022. MetaNetX MNXR4184.
- 3-phosphonatooxypyruvate(3-) + L-glutamate -> 2-Oxoglutarate + O-Phospho-L-serine in the cytosol. Phosphoserine Transaminase (EC 2.6.1.52), encoded by Staphylococcus_epidermidis_NIHLM070__.RAST.CDS.1021 or Staphylococcus_epidermidis_NIHLM070__.RAST.CDS.1020. Rhea 14332; KEGG R04173; MetaNetX MNXR103225.
- H2O + O-Phospho-L-serine -> phosphate + L-serine in the cytosol. Phosphoserine Phosphatase (L-Serine) (EC 3.1.3.3), encoded by Staphylococcus_epidermidis_NIHLM070__.RAST.CDS.1023. Rhea 21211; KEGG R00582; MetaNetX MNXR103260.

Genes: Staphylococcus_epidermidis_NIHLM070__.RAST.CDS.690, Staphylococcus_epidermidis_NIHLM070__.RAST.CDS.485, Staphylococcus_epidermidis_NIHLM070__.RAST.CDS.689, Staphylococcus_epidermidis_NIHLM070__.RAST.CDS.130, Staphylococcus_epidermidis_NIHLM070__.RAST.CDS.129, Staphylococcus_epidermidis_NIHLM070__.RAST.CDS.835, Staphylococcus_epidermidis_NIHLM070__.RAST.CDS.836, Staphylococcus_epidermidis_NIHLM070__.RAST.CDS.837, Staphylococcus_epidermidis_NIHLM070__.RAST.CDS.838, Staphylococcus_epidermidis_NIHLM070__.RAST.CDS.2046, Staphylococcus_epidermidis_NIHLM070__.RAST.CDS.2427, Staphylococcus_epidermidis_NIHLM070__.RAST.CDS.2017, Staphylococcus_epidermidis_NIHLM070__.RAST.CDS.1425, Staphylococcus_epidermidis_NIHLM070__.RAST.CDS.486, Staphylococcus_epidermidis_NIHLM070__.RAST.CDS.488, Staphylococcus_epidermidis_NIHLM070__.RAST.CDS.1022, Staphylococcus_epidermidis_NIHLM070__.RAST.CDS.1021, Staphylococcus_epidermidis_NIHLM070__.RAST.CDS.1020, Staphylococcus_epidermidis_NIHLM070__.RAST.CDS.1023, Staphylococcus_epidermidis_NIHLM070__.RAST.CDS.473, Staphylococcus_epidermidis_NIHLM070__.RAST.CDS.2324, Staphylococcus_epidermidis_NIHLM070__.RAST.CDS.1952, Staphylococcus_epidermidis_NIHLM070__.RAST.CDS.487

Subsystem: Glycine, serine, alanine, and threonine metabolism